AGORA2 Streptococcus pneumoniae NP127: Aminosugar metabolism
Organism: Streptococcus pneumoniae NP127
13 reactions and 17 genes.

1. N-Acetylneuraminate lyase, EC 4.1.3.3
   N-acetylneuraminate → N-acetyl-D-mannosamine + Pyruvate  (cytosol)
   Genes: SPAR145_RS09780 or SPAR145_RS11410

2. N-Acetyl-D-Mannosamine Kinase, EC 2.7.1.60
   N-acetyl-D-mannosamine + ATP → N-acetyl-D-mannosamine 6-phosphate(2-) + ADP + proton  (cytosol)
   Genes: SPAR145_RS09755 or SPAR145_RS11405 or SPAR145_RS14025

3. N-acetylmannosamine 6-phosphate epimerase, EC 5.1.3.9
   N-acetyl-D-mannosamine 6-phosphate(2-) ⇌ N-acetyl-D-glucosamine 6-phosphate(2-)  (cytosol)
   Genes: SPAR145_RS11445 or SPAR145_RS09785

4. N-Acetylglucosamine-6-Phosphate Deacetylase, EC 3.5.1.25
   N-acetyl-D-glucosamine 6-phosphate(2-) + Water → Acetate + D-Glucosamine 6-phosphate  (cytosol)
   Genes: SPAR145_RS13340

5. Glucosamine-6-Phosphate Deaminase, EC 3.5.99.6
   D-Glucosamine 6-phosphate + Water → D-Fructose 6-phosphate + Ammonium  (cytosol)
   Genes: SPAR145_RS10140

6. Glutamine-Fructose-6-Phosphate Transaminase, EC 2.6.1.16
   D-Fructose 6-phosphate + L-glutamine → D-Glucosamine 6-phosphate + L-glutamate  (cytosol)
   Genes: 760886.3.293.peg

7. Hexosaminidase, EC 3.2.1.52
   N,N-diacetylchitobiose + Water ⇌ 2 N-acetyl-D-glucosamine  (cytosol)
   Genes: SPAR145_RS03925

8. CMP Sialic Acid Synthase, EC 2.7.7.43
   N-acetylneuraminate + CTP → CMP-N-acetyl-beta-neuraminate(2-) + Diphosphate  (cytosol)
   Genes: SPAR145_RS10245

9. UDP-N-Acetylglucosamine Diphosphorylase, EC 2.7.7.23
   N-Acetyl-D-glucosamine 1-phosphate + proton + UTP → Diphosphate + UDP-N-acetyl-alpha-D-glucosamine(2-)  (cytosol)
   Genes: 760886.3.1008_5_4.peg

10. UDP-N-acetylglucosamine 2-epimerase, EC 5.1.3.14
   UDP-N-acetyl-alpha-D-glucosamine(2-) ⇌ UDP-N-acetyl-D-mannosamine  (cytosol)

11. beta-1,4-N-acetylmannosaminyltransferase, EC 2.4.1.187
   UDP-N-acetyl-D-mannosamine + Undecaprenyl diphospho N-acetyl-glucosamine ⇌ N-Acetyl-beta-D-mannosaminyl-1,4-N-acetyl-D- glucosaminyldiphosphoundecaprenol + proton + UDP  (cytosol)

12. UDP-N-Acetylglucosamine 4-Epimerase, EC 5.1.3.7
   UDP-N-acetyl-alpha-D-glucosamine(2-) ⇌ UDP-N-acetyl-D-galactosamine(2-)  (cytosol)
   Genes: SPAR145_RS12085 or SPAR145_RS12265

13. UDP-N-acetylglucosamine 1-carboxyvinyltransferase (EC 2.5.1.7)
   Phosphoenolpyruvate + UDP-N-acetyl-alpha-D-glucosamine(2-) ⇌ hydrogenphosphate + UDP-N-acetyl-3-O-(1-carboxyvinyl)-D-glucosamine  (cytosol)
   Genes: SPAR145_RS12885 or SPAR145_RS08660